Pathway: Biosynthesis of amino acids - Vreelandella venusta Y2
KEGG pathway hhh01230
Organism: Vreelandella venusta Y2 (Prokaryotes > Bacteria > other Gammaproteobacteria > Vreelandella)
Genes are placed on KEGG's reference pathway by orthology. The organism may not use every step.
Only part of this genome's gene assignments is listed here.
Class: Pathway map

Valine/isoleucine biosynthesis, pyruvate => valine / 2-oxobutanoate => isoleucine (module M00019, complete in this genome):
1) Pyruvate => (S)-2-Acetolactate. (S)-2-Acetolactate + CO2 <=> 2 Pyruvate (R00226, EC 2.2.1.6). Catalysed by acetolactate synthase I/II/III large subunit: CLM76_03020, CLM76_08265; acetolactate synthase I/III small subunit: CLM76_03015.
2) (S)-2-Acetolactate <=> 3-Hydroxy-3-methyl-2-oxobutanoic acid (R05071, EC 1.1.1.86). Catalysed by ketol-acid reductoisomerase: CLM76_03005.
3) 3-Hydroxy-3-methyl-2-oxobutanoic acid => (R)-2,3-Dihydroxy-3-methylbutanoate. (R)-2,3-Dihydroxy-3-methylbutanoate + NADP+ <=> 3-Hydroxy-3-methyl-2-oxobutanoic acid + NADPH + H+ (R04440, EC 1.1.1.86). Catalysed by ketol-acid reductoisomerase: CLM76_03005.
* Alternative to steps 2-3: (S)-2-Acetolactate => (R)-2,3-Dihydroxy-3-methylbutanoate. (R)-2,3-Dihydroxy-3-methylbutanoate + NADP+ <=> (S)-2-Acetolactate + NADPH + H+ (R04439, EC 1.1.1.86). Catalysed by ketol-acid reductoisomerase: CLM76_03005.
4) (R)-2,3-Dihydroxy-3-methylbutanoate => 3-Methyl-2-oxobutanoic acid. (R)-2,3-Dihydroxy-3-methylbutanoate <=> 3-Methyl-2-oxobutanoic acid + H2O (R04441, EC 4.2.1.9). Catalysed by dihydroxy-acid dehydratase: CLM76_18000.
5) 3-Methyl-2-oxobutanoic acid <=> L-Valine. L-Valine + 2-Oxoglutarate <=> 3-Methyl-2-oxobutanoic acid + L-Glutamate (R01214, EC 2.6.1.42). Catalysed by branched-chain amino acid aminotransferase: CLM76_08760, CLM76_09580.
6) New starting compound: 2-Oxobutanoate => (S)-2-Aceto-2-hydroxybutanoate. Pyruvate + 2-Oxobutanoate <=> (S)-2-Aceto-2-hydroxybutanoate + CO2 (R08648, EC 2.2.1.6). Catalysed by acetolactate synthase I/II/III large subunit: CLM76_03020, CLM76_08265; acetolactate synthase I/III small subunit: CLM76_03015.
7) (S)-2-Aceto-2-hydroxybutanoate <=> (R)-3-Hydroxy-3-methyl-2-oxopentanoate (R05069, EC 1.1.1.86). Catalysed by ketol-acid reductoisomerase: CLM76_03005.
8) (R)-3-Hydroxy-3-methyl-2-oxopentanoate => (R)-2,3-Dihydroxy-3-methylpentanoate. (R)-2,3-Dihydroxy-3-methylpentanoate + NADP+ <=> (R)-3-Hydroxy-3-methyl-2-oxopentanoate + NADPH + H+ (R05068, EC 1.1.1.86). Catalysed by ketol-acid reductoisomerase: CLM76_03005.
9) (R)-2,3-Dihydroxy-3-methylpentanoate => (S)-3-Methyl-2-oxopentanoic acid. (R)-2,3-Dihydroxy-3-methylpentanoate <=> (S)-3-Methyl-2-oxopentanoic acid + H2O (R05070, EC 4.2.1.9). Catalysed by dihydroxy-acid dehydratase: CLM76_18000.
10) (S)-3-Methyl-2-oxopentanoic acid <=> L-Isoleucine. L-Isoleucine + 2-Oxoglutarate <=> (S)-3-Methyl-2-oxopentanoic acid + L-Glutamate (R02199, EC 2.6.1.42). Catalysed by branched-chain amino acid aminotransferase: CLM76_08760, CLM76_09580.

Lysine biosynthesis, succinyl-DAP pathway, aspartate => lysine (module M00016, complete in this genome):
1) L-Aspartate => 4-Phospho-L-aspartate. ATP + L-Aspartate <=> ADP + 4-Phospho-L-aspartate (R00480, EC 2.7.2.4). Catalysed by aspartate kinase: CLM76_09935.
2) 4-Phospho-L-aspartate => L-Aspartate 4-semialdehyde. L-Aspartate 4-semialdehyde + Orthophosphate + NADP+ <=> 4-Phospho-L-aspartate + NADPH + H+ (R02291, EC 1.2.1.11). Catalysed by aspartate-semialdehyde dehydrogenase: asd (CLM76_14185).
3) L-Aspartate 4-semialdehyde => (2S,4S)-4-Hydroxy-2,3,4,5-tetrahydrodipicolinate. L-Aspartate 4-semialdehyde + Pyruvate <=> (2S,4S)-4-Hydroxy-2,3,4,5-tetrahydrodipicolinate + H2O (R10147, EC 4.3.3.7). Catalysed by 4-hydroxy-tetrahydrodipicolinate synthase: CLM76_00510, CLM76_02415.
4) (2S,4S)-4-Hydroxy-2,3,4,5-tetrahydrodipicolinate => 2,3,4,5-Tetrahydrodipicolinate. 2,3,4,5-Tetrahydrodipicolinate + NAD+ + H2O <=> (2S,4S)-4-Hydroxy-2,3,4,5-tetrahydrodipicolinate + NADH + H+ (R04198, EC 1.17.1.8). Catalysed by 4-hydroxy-tetrahydrodipicolinate reductase: CLM76_03705. Alternatively: 2,3,4,5-Tetrahydrodipicolinate + NADP+ + H2O <=> (2S,4S)-4-Hydroxy-2,3,4,5-tetrahydrodipicolinate + NADPH + H+ (R04199, EC 1.17.1.8). Catalysed by 4-hydroxy-tetrahydrodipicolinate reductase: CLM76_03705.
5) 2,3,4,5-Tetrahydrodipicolinate => N-Succinyl-2-L-amino-6-oxoheptanedioate. Succinyl-CoA + 2,3,4,5-Tetrahydrodipicolinate + H2O <=> CoA + N-Succinyl-2-L-amino-6-oxoheptanedioate (R04365, EC 2.3.1.117). Catalysed by 2,3,4,5-tetrahydropyridine-2,6-dicarboxylate N-succinyltransferase: dapD (CLM76_08470).
6) N-Succinyl-2-L-amino-6-oxoheptanedioate => N-Succinyl-LL-2,6-diaminoheptanedioate. N-Succinyl-LL-2,6-diaminoheptanedioate + 2-Oxoglutarate <=> N-Succinyl-2-L-amino-6-oxoheptanedioate + L-Glutamate (R04475, EC 2.6.1.17). Catalysed by acetylornithine/N-succinyldiaminopimelate aminotransferase: CLM76_00960; N-succinyldiaminopimelate aminotransferase: dapC (CLM76_08480).
7) N-Succinyl-LL-2,6-diaminoheptanedioate => LL-2,6-Diaminoheptanedioate. N-Succinyl-LL-2,6-diaminoheptanedioate + H2O <=> Succinate + LL-2,6-Diaminoheptanedioate (R02734, EC 3.5.1.18). Catalysed by succinyl-diaminopimelate desuccinylase: CLM76_08465.
8) LL-2,6-Diaminoheptanedioate <=> meso-2,6-Diaminoheptanedioate (R02735, EC 5.1.1.7). Catalysed by diaminopimelate epimerase: CLM76_06260.
9) meso-2,6-Diaminoheptanedioate => L-Lysine. meso-2,6-Diaminoheptanedioate <=> L-Lysine + CO2 (R00451, EC 4.1.1.20). Catalysed by diaminopimelate decarboxylase: CLM76_01235, lysA (CLM76_06255).

Histidine biosynthesis, PRPP => histidine (module M00026, complete in this genome):
1) 5-Phospho-alpha-D-ribose 1-diphosphate => 1-(5-Phospho-D-ribosyl)-ATP. 1-(5-Phospho-D-ribosyl)-ATP + Diphosphate <=> ATP + 5-Phospho-alpha-D-ribose 1-diphosphate (R01071, EC 2.4.2.17). Catalysed by ATP phosphoribosyltransferase: CLM76_16990.
2) 1-(5-Phospho-D-ribosyl)-ATP => Phosphoribosyl-AMP. 1-(5-Phospho-D-ribosyl)-ATP + H2O <=> Phosphoribosyl-AMP + Diphosphate (R04035, EC 3.6.1.31). Catalysed by phosphoribosyl-ATP pyrophosphohydrolase: CLM76_02550.
3) Phosphoribosyl-AMP => 5-(5-Phospho-D-ribosylaminoformimino)-1-(5-phosphoribosyl)-imidazole-4-carboxamide. Phosphoribosyl-AMP + H2O <=> 5-(5-Phospho-D-ribosylaminoformimino)-1-(5-phosphoribosyl)-imidazole-4-carboxamide (R04037, EC 3.5.4.19). Catalysed by phosphoribosyl-AMP cyclohydrolase: CLM76_15245.
4) 5-(5-Phospho-D-ribosylaminoformimino)-1-(5-phosphoribosyl)-imidazole-4-carboxamide <=> N-(5'-Phospho-D-1'-ribulosylformimino)-5-amino-1-(5''-phospho-D-ribosyl)-4-imidazolecarboxamide (R04640, EC 5.3.1.16). Catalysed by phosphoribosylformimino-5-aminoimidazole carboxamide ribotide isomerase: hisA (CLM76_02935).
5) N-(5'-Phospho-D-1'-ribulosylformimino)-5-amino-1-(5''-phospho-D-ribosyl)-4-imidazolecarboxamide => D-erythro-1-(Imidazol-4-yl)glycerol 3-phosphate. N-(5'-Phospho-D-1'-ribulosylformimino)-5-amino-1-(5''-phospho-D-ribosyl)-4-imidazolecarboxamide + L-Glutamine <=> D-erythro-1-(Imidazol-4-yl)glycerol 3-phosphate + 1-(5'-Phosphoribosyl)-5-amino-4-imidazolecarboxamide + L-Glutamate (R04558, EC 4.3.2.10). Catalysed by imidazole glycerol-phosphate synthase subunit HisF: CLM76_02940; imidazole glycerol-phosphate synthase subunit HisH: CLM76_02930.
6) D-erythro-1-(Imidazol-4-yl)glycerol 3-phosphate => 3-(Imidazol-4-yl)-2-oxopropyl phosphate. D-erythro-1-(Imidazol-4-yl)glycerol 3-phosphate <=> 3-(Imidazol-4-yl)-2-oxopropyl phosphate + H2O (R03457, EC 4.2.1.19). Catalysed by imidazoleglycerol-phosphate dehydratase: CLM76_02925.
7) 3-(Imidazol-4-yl)-2-oxopropyl phosphate => L-Histidinol phosphate. L-Histidinol phosphate + 2-Oxoglutarate <=> 3-(Imidazol-4-yl)-2-oxopropyl phosphate + L-Glutamate (R03243, EC 2.6.1.9). Catalysed by histidinol-phosphate aminotransferase: CLM76_02980, CLM76_09585.
8) L-Histidinol phosphate => L-Histidinol. L-Histidinol phosphate + H2O <=> L-Histidinol + Orthophosphate (R03013, EC 3.1.3.15). Catalysed by histidinol-phosphatase: CLM76_07385, CLM76_17915.
9) L-Histidinol => L-Histidinal. L-Histidinol + NAD+ <=> L-Histidinal + NADH + H+ (R03012, EC 1.1.1.23). Catalysed by histidinol dehydrogenase: hisD (CLM76_16985).
10) L-Histidinal => L-Histidine. L-Histidinal + H2O + NAD+ <=> L-Histidine + NADH + H+ (R01163, EC 1.1.1.23). Catalysed by histidinol dehydrogenase: hisD.

Shikimate pathway, phosphoenolpyruvate + erythrose-4P => chorismate (module M00022, complete in this genome):
1) Phosphoenolpyruvate + D-Erythrose 4-phosphate => 2-Dehydro-3-deoxy-D-arabino-heptonate 7-phosphate. Phosphoenolpyruvate + D-Erythrose 4-phosphate + H2O <=> 2-Dehydro-3-deoxy-D-arabino-heptonate 7-phosphate + Orthophosphate (R01826, EC 2.5.1.54). Catalysed by 3-deoxy-7-phosphoheptulonate synthase: CLM76_08610, CLM76_16530.
2) 2-Dehydro-3-deoxy-D-arabino-heptonate 7-phosphate => 3-Dehydroquinate. 2-Dehydro-3-deoxy-D-arabino-heptonate 7-phosphate <=> 3-Dehydroquinate + Orthophosphate (R03083, EC 4.2.3.4). Catalysed by 3-dehydroquinate synthase: CLM76_09875.
3) 3-Dehydroquinate => 3-Dehydroshikimate. 3-Dehydroquinate <=> 3-Dehydroshikimate + H2O (R03084, EC 4.2.1.10). Catalysed by 3-dehydroquinate dehydratase II: aroQ (CLM76_06215), aroQ (CLM76_07155).
4) 3-Dehydroshikimate => Shikimate. Shikimate + NADP+ <=> 3-Dehydroshikimate + NADPH + H+ (R02413, EC 1.1.1.25). Catalysed by shikimate dehydrogenase: CLM76_09055.
5) Shikimate => Shikimate 3-phosphate. ATP + Shikimate <=> ADP + Shikimate 3-phosphate (R02412, EC 2.7.1.71). Catalysed by shikimate kinase: CLM76_09870.
6) Shikimate 3-phosphate => 5-O-(1-Carboxyvinyl)-3-phosphoshikimate. Phosphoenolpyruvate + Shikimate 3-phosphate <=> Orthophosphate + 5-O-(1-Carboxyvinyl)-3-phosphoshikimate (R03460, EC 2.5.1.19). Catalysed by cyclohexadieny/prephenate dehydrogenase / 3-phosphoshikimate 1-carboxyvinyltransferase: CLM76_15715.
7) 5-O-(1-Carboxyvinyl)-3-phosphoshikimate => Chorismate. 5-O-(1-Carboxyvinyl)-3-phosphoshikimate <=> Chorismate + Orthophosphate (R01714, EC 4.2.3.5). Catalysed by chorismate synthase: CLM76_12260.

Tryptophan biosynthesis, chorismate => tryptophan (module M00023, complete in this genome):
1) Chorismate => Anthranilate. Chorismate + Ammonia <=> Anthranilate + Pyruvate + H2O (R00985, EC 4.1.3.27). Catalysed by anthranilate synthase component I: CLM76_16420; anthranilate synthase component II: CLM76_12570, CLM76_16425. Alternatively: Chorismate + L-Glutamine <=> Anthranilate + Pyruvate + L-Glutamate (R00986, EC 4.1.3.27). Catalysed by anthranilate synthase component I: CLM76_16420; anthranilate synthase component II: CLM76_12570, CLM76_16425.
2) Anthranilate => N-(5-Phospho-D-ribosyl)anthranilate. N-(5-Phospho-D-ribosyl)anthranilate + Diphosphate <=> Anthranilate + 5-Phospho-alpha-D-ribose 1-diphosphate (R01073, EC 2.4.2.18). Catalysed by anthranilate phosphoribosyltransferase: trpD (CLM76_12575).
3) N-(5-Phospho-D-ribosyl)anthranilate <=> 1-(2-Carboxyphenylamino)-1-deoxy-D-ribulose 5-phosphate (R03509, EC 5.3.1.24). Catalysed by phosphoribosylanthranilate isomerase: CLM76_14200.
4) 1-(2-Carboxyphenylamino)-1-deoxy-D-ribulose 5-phosphate => Indoleglycerol phosphate. 1-(2-Carboxyphenylamino)-1-deoxy-D-ribulose 5-phosphate <=> Indoleglycerol phosphate + CO2 + H2O (R03508, EC 4.1.1.48). Catalysed by indole-3-glycerol phosphate synthase: CLM76_12580.
5) Indoleglycerol phosphate => L-Tryptophan. L-Serine + Indoleglycerol phosphate <=> L-Tryptophan + D-Glyceraldehyde 3-phosphate + H2O (R02722, EC 4.2.1.20). Catalysed by tryptophan synthase alpha chain: CLM76_00535, CLM76_14210; tryptophan synthase beta chain: trpB (CLM76_00540), trpB (CLM76_14205).

Ornithine biosynthesis, glutamate => ornithine (module M00028, complete in this genome):
1) L-Glutamate => N-Acetyl-L-glutamate. Acetyl-CoA + L-Glutamate <=> CoA + N-Acetyl-L-glutamate (R00259, EC 2.3.1.1). Catalysed by glutamate N-acetyltransferase / amino-acid N-acetyltransferase: CLM76_16805; amino-acid N-acetyltransferase: CLM76_10105.
2) N-Acetyl-L-glutamate => N-Acetyl-L-glutamate 5-phosphate. ATP + N-Acetyl-L-glutamate <=> ADP + N-Acetyl-L-glutamate 5-phosphate (R02649, EC 2.7.2.8). Catalysed by acetylglutamate kinase: argB (CLM76_08395).
3) N-Acetyl-L-glutamate 5-phosphate => N-Acetyl-L-glutamate 5-semialdehyde. N-Acetyl-L-glutamate 5-semialdehyde + Orthophosphate + NADP+ <=> N-Acetyl-L-glutamate 5-phosphate + NADPH + H+ (R03443, EC 1.2.1.38). Catalysed by N-acetyl-gamma-glutamyl-phosphate reductase: CLM76_05495.
4) N-Acetyl-L-glutamate 5-semialdehyde => N-Acetylornithine. N-Acetylornithine + 2-Oxoglutarate <=> N-Acetyl-L-glutamate 5-semialdehyde + L-Glutamate (R02283, EC 2.6.1.11). Catalysed by acetylornithine/N-succinyldiaminopimelate aminotransferase: CLM76_00960.
5) N-Acetylornithine => L-Ornithine. N-Acetylornithine + H2O <=> Acetate + L-Ornithine (R00669, EC 3.5.1.16). Catalysed by acetylornithine deacetylase: argE (CLM76_04030). Alternatively: N-Acetylornithine + L-Glutamate <=> L-Ornithine + N-Acetyl-L-glutamate (R02282, EC 2.3.1.35). Catalysed by glutamate N-acetyltransferase / amino-acid N-acetyltransferase: CLM76_16805.

Glycolysis, core module involving three-carbon compounds (module M00002, complete in this genome):
1) Glycerone phosphate <=> D-Glyceraldehyde 3-phosphate. D-Glyceraldehyde 3-phosphate <=> Glycerone phosphate (R01015, EC 5.3.1.1). Catalysed by triosephosphate isomerase (TIM): CLM76_03660.
2) D-Glyceraldehyde 3-phosphate <=> 3-Phospho-D-glyceroyl phosphate. D-Glyceraldehyde 3-phosphate + Orthophosphate + NAD+ <=> 3-Phospho-D-glyceroyl phosphate + NADH + H+ (R01061, EC 1.2.1.12). Catalysed by glyceraldehyde 3-phosphate dehydrogenase (phosphorylating): gap (CLM76_13365), CLM76_13985.
3) 3-Phospho-D-glyceroyl phosphate <=> 3-Phospho-D-glycerate. ATP + 3-Phospho-D-glycerate <=> ADP + 3-Phospho-D-glyceroyl phosphate (R01512, EC 2.7.2.3). Catalysed by phosphoglycerate kinase: pgk (CLM76_05125).
4) 3-Phospho-D-glycerate <=> 2-Phospho-D-glycerate. 2-Phospho-D-glycerate <=> 3-Phospho-D-glycerate (R01518, EC 5.4.2.11, 5.4.2.12). Catalysed by 2,3-bisphosphoglycerate-independent phosphoglycerate mutase: CLM76_05220; 2,3-bisphosphoglycerate-dependent phosphoglycerate mutase: CLM76_06500.
5) 2-Phospho-D-glycerate <=> Phosphoenolpyruvate. 2-Phospho-D-glycerate <=> Phosphoenolpyruvate + H2O (R00658, EC 4.2.1.11). Catalysed by enolase 1/2/3: CLM76_09900.
6) Phosphoenolpyruvate => Pyruvate. ATP + Pyruvate <=> ADP + Phosphoenolpyruvate (R00200, EC 2.7.1.40). Catalysed by pyruvate kinase: pyk (CLM76_02015), pyk (CLM76_13360).

Threonine biosynthesis, aspartate => homoserine => threonine (module M00018, complete in this genome):
1) L-Aspartate => 4-Phospho-L-aspartate. Reaction R00480 (CLM76_09935), as in step 1 of module M00016.
2) 4-Phospho-L-aspartate => L-Aspartate 4-semialdehyde. Reaction R02291 (asd), as in step 2 of module M00016.
3) L-Aspartate 4-semialdehyde => L-Homoserine. L-Homoserine + NAD+ <=> L-Aspartate 4-semialdehyde + NADH + H+ (R01773, EC 1.1.1.3). Catalysed by homoserine dehydrogenase: CLM76_03300. Alternatively: L-Homoserine + NADP+ <=> L-Aspartate 4-semialdehyde + NADPH + H+ (R01775, EC 1.1.1.3). Catalysed by homoserine dehydrogenase: CLM76_03300.
4) L-Homoserine => O-Phospho-L-homoserine. ATP + L-Homoserine <=> ADP + O-Phospho-L-homoserine (R01771, EC 2.7.1.39). Catalysed by homoserine kinase type II: CLM76_02825.
5) O-Phospho-L-homoserine => L-Threonine. O-Phospho-L-homoserine + H2O <=> L-Threonine + Orthophosphate (R01466, EC 4.2.3.1). Catalysed by threonine synthase: CLM76_03295, CLM76_10980.

Pentose phosphate pathway, non-oxidative phase, fructose-6P => ribose-5P (module M00007, complete in this genome):
1) D-Fructose 6-phosphate + D-Glyceraldehyde 3-phosphate <=> D-Erythrose 4-phosphate + D-Xylulose 5-phosphate (R01067, EC 2.2.1.1). Catalysed by transketolase: tkt (CLM76_05105).
2) D-Erythrose 4-phosphate + D-Fructose 6-phosphate <=> Sedoheptulose 7-phosphate + D-Glyceraldehyde 3-phosphate. Sedoheptulose 7-phosphate + D-Glyceraldehyde 3-phosphate <=> D-Erythrose 4-phosphate + D-Fructose 6-phosphate (R08575, EC 2.2.1.2). Catalysed by transaldolase: tal (CLM76_12900).
3) Sedoheptulose 7-phosphate + D-Glyceraldehyde 3-phosphate <=> D-Ribose 5-phosphate + D-Xylulose 5-phosphate (R01641, EC 2.2.1.1). Catalysed by transketolase: tkt.
4) D-Xylulose 5-phosphate <=> D-Ribulose 5-phosphate. D-Ribulose 5-phosphate <=> D-Xylulose 5-phosphate (R01529, EC 5.1.3.1). Catalysed by ribulose-phosphate 3-epimerase: CLM76_12550.
5) D-Ribulose 5-phosphate <=> D-Ribose 5-phosphate. D-Ribose 5-phosphate <=> D-Ribulose 5-phosphate (R01056, EC 5.3.1.6). Catalysed by ribose 5-phosphate isomerase A: CLM76_05275.

Citrate cycle, first carbon oxidation, oxaloacetate => 2-oxoglutarate (module M00010, complete in this genome):
1) Oxaloacetate + Acetyl-CoA => Citrate. Citrate + CoA <=> Acetyl-CoA + H2O + Oxaloacetate (R00351, EC 2.3.3.1, 2.3.3.5). Catalysed by citrate synthase: gltA (CLM76_11600); 2-methylcitrate synthase: CLM76_12690.
2) Citrate => Isocitrate. Citrate <=> cis-Aconitate + H2O (R01325, EC 4.2.1.3). Catalysed by aconitate hydratase: acnA (CLM76_03125), CLM76_06780; aconitate hydratase 2 / 2-methylisocitrate dehydratase: acnB (CLM76_14480). Then: Isocitrate <=> cis-Aconitate + H2O (R01900, EC 4.2.1.3). Catalysed by aconitate hydratase: acnA, CLM76_06780; aconitate hydratase 2 / 2-methylisocitrate dehydratase: acnB. Alternatively: Citrate <=> Isocitrate (R01324, EC 4.2.1.3). Catalysed by aconitate hydratase: acnA, CLM76_06780; aconitate hydratase 2 / 2-methylisocitrate dehydratase: acnB.
3) Isocitrate => 2-Oxoglutarate. Isocitrate + NADP+ <=> Oxalosuccinate + NADPH + H+ (R01899, EC 1.1.1.42). Catalysed by isocitrate dehydrogenase: CLM76_11815. Then: Oxalosuccinate <=> 2-Oxoglutarate + CO2 (R00268, EC 1.1.1.42). Catalysed by isocitrate dehydrogenase: CLM76_11815. Alternatively: Isocitrate + NADP+ <=> 2-Oxoglutarate + CO2 + NADPH + H+ (R00267, EC 1.1.1.42). Catalysed by isocitrate dehydrogenase: CLM76_11815. Alternatively: Isocitrate + NAD+ <=> 2-Oxoglutarate + CO2 + NADH + H+ (R00709, EC 1.1.1.41). Catalysed by isocitrate dehydrogenase (NAD+): CLM76_01640.

Serine biosynthesis, glycerate-3P => serine (module M00020, complete in this genome):
1) 3-Phospho-D-glycerate <=> 3-Phosphonooxypyruvate. 3-Phospho-D-glycerate + NAD+ <=> 3-Phosphonooxypyruvate + NADH + H+ (R01513, EC 1.1.1.95). Catalysed by D-3-phosphoglycerate dehydrogenase / 2-oxoglutarate reductase: CLM76_06585, CLM76_06830.
2) 3-Phosphonooxypyruvate <=> O-Phospho-L-serine. O-Phospho-L-serine + 2-Oxoglutarate <=> 3-Phosphonooxypyruvate + L-Glutamate (R04173, EC 2.6.1.52). Catalysed by phosphoserine aminotransferase: CLM76_15725.
3) O-Phospho-L-serine => L-Serine. O-Phospho-L-serine + H2O <=> L-Serine + Orthophosphate (R00582, EC 3.1.3.3). Catalysed by phosphoserine phosphatase: serB (CLM76_17370).

Proline biosynthesis, glutamate => proline (module M00015, complete in this genome):
1) L-Glutamate => L-Glutamyl 5-phosphate. ATP + L-Glutamate <=> ADP + L-Glutamyl 5-phosphate (R00239, EC 2.7.2.11). Catalysed by glutamate 5-kinase: CLM76_03930.
2) L-Glutamyl 5-phosphate => L-Glutamate 5-semialdehyde. L-Glutamate 5-semialdehyde + Orthophosphate + NADP+ <=> L-Glutamyl 5-phosphate + NADPH + H+ (R03313, EC 1.2.1.41). Catalysed by glutamate-5-semialdehyde dehydrogenase: CLM76_13880.
3) L-Glutamate 5-semialdehyde => (S)-1-Pyrroline-5-carboxylate. L-Glutamate 5-semialdehyde <=> (S)-1-Pyrroline-5-carboxylate + H2O (R03314). Non-enzymatic.
4) (S)-1-Pyrroline-5-carboxylate => L-Proline. L-Proline + NADP+ <=> (S)-1-Pyrroline-5-carboxylate + NADPH + H+ (R01251, EC 1.5.1.2). Catalysed by pyrroline-5-carboxylate reductase: CLM76_03520.

Arginine biosynthesis, ornithine => arginine (module M00844, complete in this genome):
1) Carbamoyl phosphate + L-Ornithine => L-Citrulline. Carbamoyl phosphate + L-Ornithine <=> Orthophosphate + L-Citrulline (R01398, EC 2.1.3.3). Catalysed by ornithine carbamoyltransferase: argF (CLM76_12780).
2) L-Citrulline + L-Aspartate => N-(L-Arginino)succinate. ATP + L-Citrulline + L-Aspartate <=> AMP + Diphosphate + N-(L-Arginino)succinate (R01954, EC 6.3.4.5). Catalysed by argininosuccinate synthase: CLM76_15855.
3) N-(L-Arginino)succinate => L-Arginine + Fumarate. N-(L-Arginino)succinate <=> Fumarate + L-Arginine (R01086, EC 4.3.2.1). Catalysed by argininosuccinate lyase: argH (CLM76_06245).

Methionine biosynthesis, aspartate => homoserine => methionine (module M00017, partly present):
1) L-Aspartate => 4-Phospho-L-aspartate. Reaction R00480 (CLM76_09935), as in step 1 of module M00016.
2) 4-Phospho-L-aspartate => L-Aspartate 4-semialdehyde. Reaction R02291 (asd), as in step 2 of module M00016.
3) L-Aspartate 4-semialdehyde => L-Homoserine. Reaction R01773 (CLM76_03300), as in step 3 of module M00018. Alternatively: Reaction R01775 (CLM76_03300), as in step 3 of module M00018.
4) L-Homoserine => O-Succinyl-L-homoserine. Succinyl-CoA + L-Homoserine <=> CoA + O-Succinyl-L-homoserine (R01777, EC 2.3.1.46). Catalysed by homoserine O-acetyltransferase/O-succinyltransferase: CLM76_03530, CLM76_09710.
5) O-Succinyl-L-homoserine => L-Cystathionine. Reaction R03260.
6) From the product of step 3: L-Homoserine => O-Phospho-L-homoserine. Reaction R01771 (CLM76_02825), as in step 4 of module M00018.
7) O-Phospho-L-homoserine => L-Cystathionine. Reaction R13363.
8) L-Cystathionine => L-Homocysteine. L-Cystathionine + H2O <=> L-Homocysteine + Ammonia + Pyruvate (R01286, EC 4.4.1.13). Catalysed by cysteine-S-conjugate beta-lyase: CLM76_03410.
9) L-Homocysteine => L-Methionine. 5-Methyltetrahydrofolate + L-Homocysteine <=> Tetrahydrofolate + L-Methionine (R00946, EC 2.1.1.13). Catalysed by 5-methyltetrahydrofolate--homocysteine methyltransferase: CLM76_15210. Alternatively: 5-Methyltetrahydropteroyltri-L-glutamate + L-Homocysteine <=> Tetrahydropteroyltri-L-glutamate + L-Methionine (R04405, EC 2.1.1.14). Catalysed by 5-methyltetrahydropteroyltriglutamate--homocysteine methyltransferase: CLM76_00930.

Isoleucine biosynthesis, pyruvate => 2-oxobutanoate (module M00535, partly present):
1) Pyruvate => (R)-2-Methylmalate. Reaction R07399.
2) (R)-2-Methylmalate => 2-Methylmaleate. (R)-2-Methylmalate <=> 2-Methylmaleate + H2O (R03896, EC 4.2.1.35). Catalysed by 3-isopropylmalate/(R)-2-methylmalate dehydratase large subunit: leuC (CLM76_08875), leuC (CLM76_14170); 3-isopropylmalate/(R)-2-methylmalate dehydratase small subunit: leuD (CLM76_08880), leuD (CLM76_14175).
3) 2-Methylmaleate => D-erythro-3-Methylmalate. 2-Methylmaleate + H2O <=> D-erythro-3-Methylmalate (R03898, EC 4.2.1.35). Catalysed by 3-isopropylmalate/(R)-2-methylmalate dehydratase large subunit: leuC; 3-isopropylmalate/(R)-2-methylmalate dehydratase small subunit: leuD.
4) D-erythro-3-Methylmalate => 2-Oxobutanoate. 2-Oxobutanoate + CO2 + NADH + H+ <=> D-erythro-3-Methylmalate + NAD+ (R00994, EC 1.1.1.85). Catalysed by 3-isopropylmalate dehydrogenase: leuB (CLM76_14180).

Cysteine biosynthesis, methionine => cysteine (module M00609, partly present):
1) L-Methionine => S-Adenosyl-L-methionine. Orthophosphate + Diphosphate + S-Adenosyl-L-methionine <=> ATP + L-Methionine + H2O (R00177, EC 2.5.1.6). Catalysed by S-adenosylmethionine synthetase: CLM76_05100.
2) S-Adenosyl-L-methionine => S-Adenosyl-L-homocysteine. Reaction R10404.
3) S-Adenosyl-L-homocysteine => S-Ribosyl-L-homocysteine. S-Adenosyl-L-homocysteine + H2O <=> S-Ribosyl-L-homocysteine + Adenine (R00194, EC 3.2.2.9). Catalysed by adenosylhomocysteine nucleosidase: CLM76_15510.
4) S-Ribosyl-L-homocysteine => L-Homocysteine. S-Ribosyl-L-homocysteine <=> (S)-4,5-Dihydroxypentane-2,3-dione + L-Homocysteine (R01291, EC 4.4.1.21). Catalysed by S-ribosylhomocysteine lyase: CLM76_01740.
5) L-Homocysteine => L-Cystathionine. Reaction R10305.
6) L-Cystathionine => L-Cysteine. Reaction R01001.

Tyrosine biosynthesis, chorismate => arogenate => tyrosine (module M00040, partly present):
1) Chorismate <=> Prephenate (R01715, EC 5.4.99.5). Catalysed by chorismate mutase / prephenate dehydratase: CLM76_15720.
2) Prephenate => L-Arogenate. Reaction R01731.
3) L-Arogenate => L-Tyrosine. L-Arogenate + NAD+ <=> L-Tyrosine + CO2 + NADH + H+ (R00732, EC 1.3.1.43). Catalysed by cyclohexadieny/prephenate dehydrogenase / 3-phosphoshikimate 1-carboxyvinyltransferase: CLM76_15715.

Formaldehyde assimilation, ribulose monophosphate pathway (module M00345, partly present):
1) D-Ribulose 5-phosphate + Formaldehyde <=> D-arabino-Hex-3-ulose 6-phosphate. Reaction R05338.
2) D-arabino-Hex-3-ulose 6-phosphate <=> D-Fructose 6-phosphate. Reaction R05339.
3) D-Fructose 6-phosphate <=> D-Fructose 1,6-bisphosphate. ATP + D-Fructose 6-phosphate <=> ADP + D-Fructose 1,6-bisphosphate (R00756, EC 2.7.1.11). Catalysed by ATP-dependent phosphofructokinase / diphosphate-dependent phosphofructokinase: CLM76_15865.
4) D-Fructose 1,6-bisphosphate <=> D-Glyceraldehyde 3-phosphate. D-Fructose 1,6-bisphosphate <=> Glycerone phosphate + D-Glyceraldehyde 3-phosphate (R01068, EC 4.1.2.13). Catalysed by fructose-bisphosphate aldolase, class II: CLM76_05130.

Further reactions:
* N-Acetyl-L-citrulline => L-Citrulline. N-Acetyl-L-citrulline + H2O <=> Acetate + L-Citrulline (R09107, EC 3.5.1.16). Catalysed by acetylornithine deacetylase: argE.
* L-Threonine => 2-Oxobutanoate. L-Threonine <=> 2-Oxobutanoate + Ammonia (R00996, EC 4.3.1.19). Catalysed by threonine dehydratase: ilvA (CLM76_05270).
* Prephenate => Phenylpyruvate. Prephenate <=> Phenylpyruvate + H2O + CO2 (R01373, EC 4.2.1.51). Catalysed by chorismate mutase / prephenate dehydratase: CLM76_15720.
* Phenylpyruvate => L-Phenylalanine. L-Phenylalanine + 2-Oxoglutarate <=> Phenylpyruvate + L-Glutamate (R00694, EC 2.6.1.1, 2.6.1.9). Catalysed by aspartate aminotransferase: CLM76_14265; histidinol-phosphate aminotransferase: CLM76_02980, CLM76_09585.
* Prephenate => 3-(4-Hydroxyphenyl)pyruvate. Prephenate + NAD+ <=> 3-(4-Hydroxyphenyl)pyruvate + CO2 + NADH + H+ (R01728, EC 1.3.1.12). Catalysed by cyclohexadieny/prephenate dehydrogenase / 3-phosphoshikimate 1-carboxyvinyltransferase: CLM76_15715.
* 3-(4-Hydroxyphenyl)pyruvate => L-Tyrosine. L-Tyrosine + 2-Oxoglutarate <=> 3-(4-Hydroxyphenyl)pyruvate + L-Glutamate (R00734, EC 2.6.1.1, 2.6.1.9). Catalysed by aspartate aminotransferase: CLM76_14265; histidinol-phosphate aminotransferase: CLM76_02980, CLM76_09585.
* L-Arogenate => L-Phenylalanine. L-Arogenate <=> L-Phenylalanine + H2O + CO2 (R00691, EC 4.2.1.51). Catalysed by chorismate mutase / prephenate dehydratase: CLM76_15720.
* L-Serine => O-Acetyl-L-serine. L-Serine + Acetyl-CoA <=> O-Acetyl-L-serine + CoA (R00586, EC 2.3.1.30). Catalysed by serine O-acetyltransferase: cysE (CLM76_09140).
* D-Ribose 5-phosphate => 5-Phospho-alpha-D-ribose 1-diphosphate. ATP + D-Ribose 5-phosphate <=> AMP + 5-Phospho-alpha-D-ribose 1-diphosphate (R01049, EC 2.7.6.1). Catalysed by ribose-phosphate pyrophosphokinase: CLM76_12355.
* L-Aspartate 4-semialdehyde => L-2,4-Diaminobutanoate. L-Glutamate + L-Aspartate 4-semialdehyde <=> 2-Oxoglutarate + L-2,4-Diaminobutanoate (R06977, EC 2.6.1.76). Catalysed by diaminobutyrate-2-oxoglutarate transaminase: ectB (CLM76_15280).
* 3-Methyl-2-oxobutanoic acid => alpha-Isopropylmalate. alpha-Isopropylmalate + CoA <=> Acetyl-CoA + 3-Methyl-2-oxobutanoic acid + H2O (R01213, EC 2.3.3.13). Catalysed by 2-isopropylmalate synthase: CLM76_01615, leuA (CLM76_17355).
* alpha-Isopropylmalate => (2R,3S)-3-Isopropylmalate. (2R,3S)-3-Isopropylmalate <=> alpha-Isopropylmalate (R10170, EC 4.2.1.33). Catalysed by 3-isopropylmalate/(R)-2-methylmalate dehydratase large subunit: leuC; 3-isopropylmalate/(R)-2-methylmalate dehydratase small subunit: leuD.
* (2R,3S)-3-Isopropylmalate => 4-Methyl-2-oxopentanoate. (2R,3S)-3-Isopropylmalate + NAD+ <=> 4-Methyl-2-oxopentanoate + CO2 + NADH + H+ (R10052, EC 1.1.1.85). Catalysed by 3-isopropylmalate dehydrogenase: leuB.
* L-Aspartate <=> Oxaloacetate. L-Aspartate + 2-Oxoglutarate <=> Oxaloacetate + L-Glutamate (R00355, EC 2.6.1.1). Catalysed by aspartate aminotransferase: CLM76_14265.
* L-Glutamate => L-Glutamine. ATP + L-Glutamate + Ammonia <=> ADP + Orthophosphate + L-Glutamine (R00253, EC 6.3.1.2). Catalysed by glutamine synthetase: glnA (CLM76_04120).
* L-Glutamine => L-Glutamate. 2 L-Glutamate + NADP+ <=> L-Glutamine + 2-Oxoglutarate + NADPH + H+ (R00114, EC 1.4.1.13). Catalysed by glutamate synthase (NADPH) large chain: CLM76_09880; glutamate synthase (NADPH) small chain: CLM76_09885.
* L-Threonine <=> Glycine. L-Threonine <=> Glycine + Acetaldehyde (R00751, EC 4.1.2.48). Catalysed by threonine aldolase: CLM76_00265, CLM76_10380.
* Glycine <=> L-Serine. 5,10-Methylenetetrahydrofolate + Glycine + H2O <=> Tetrahydrofolate + L-Serine (R00945, EC 2.1.2.1). Catalysed by glycine hydroxymethyltransferase: glyA (CLM76_18145).
* L-Serine => Pyruvate. L-Serine <=> Pyruvate + Ammonia (R00220, EC 4.3.1.17, 4.3.1.19). Catalysed by L-serine dehydratase: CLM76_01415; threonine dehydratase: ilvA.
* 2-Oxoglutarate <=> L-Glutamate. L-Alanine + 2-Oxoglutarate <=> Pyruvate + L-Glutamate (R00258, EC 2.6.1.2). Catalysed by alanine-synthesizing transaminase: CLM76_11930.
* (S)-1-Pyrroline-5-carboxylate => L-Proline. L-Proline + NAD+ <=> (S)-1-Pyrroline-5-carboxylate + NADH + H+ (R01248, EC 1.5.1.2). Catalysed by pyrroline-5-carboxylate reductase: CLM76_03520.
* O-Acetyl-L-serine => S-Sulfo-L-cysteine. O-Acetyl-L-serine + Thiosulfate <=> S-Sulfo-L-cysteine + Acetate (R03132, EC 2.5.1.144). Catalysed by S-sulfo-L-cysteine synthase (O-acetyl-L-serine-dependent): CLM76_16460.
* L-Histidinol => L-Histidine. L-Histidinol + 2 NAD+ + H2O <=> L-Histidine + 2 NADH + 2 H+ (R01158, EC 1.1.1.23). Catalysed by histidinol dehydrogenase: hisD.
* L-Leucine <=> 4-Methyl-2-oxopentanoate. L-Leucine + 2-Oxoglutarate <=> 4-Methyl-2-oxopentanoate + L-Glutamate (R01090, EC 2.6.1.42). Catalysed by branched-chain amino acid aminotransferase: CLM76_08760, CLM76_09580.

Modules complete in this genome:
* Valine/isoleucine biosynthesis, pyruvate => valine / 2-oxobutanoate => isoleucine (M00019)
* Serine biosynthesis, glycerate-3P => serine (M00020)
* Shikimate pathway, phosphoenolpyruvate + erythrose-4P => chorismate (M00022)
* Tryptophan biosynthesis, chorismate => tryptophan (M00023)
* Histidine biosynthesis, PRPP => histidine (M00026)
* Ornithine biosynthesis, glutamate => ornithine (M00028)
* Ectoine biosynthesis, aspartate => ectoine (M00033)
* Citrate cycle, first carbon oxidation, oxaloacetate => 2-oxoglutarate (M00010)
* Glycolysis, core module involving three-carbon compounds (M00002)
* PRPP biosynthesis, ribose-5P => PRPP (M00005)
* Pentose phosphate pathway, non-oxidative phase, fructose-6P => ribose-5P (M00007)
* Proline biosynthesis, glutamate => proline (M00015)
* Lysine biosynthesis, succinyl-DAP pathway, aspartate => lysine (M00016)
* Threonine biosynthesis, aspartate => homoserine => threonine (M00018)
* Isoleucine biosynthesis, threonine => 2-oxobutanoate => isoleucine (M00570)
* Leucine biosynthesis, 2-oxoisovalerate => 2-oxoisocaproate (M00432)
* Arginine biosynthesis, ornithine => arginine (M00844)
